A KEGG organism pathway
Organism: Streptococcus agalactiae CNCTC 10/84 (Prokaryotes > Bacteria > Bacilli > Streptococcus)
Genes are placed on KEGG's reference pathway by orthology. The organism may not use every step.

Reaction sequence 1:
Step 1: alpha-D-Glucose => alpha-D-Glucose 6-phosphate. ATP + alpha-D-Glucose <=> ADP + alpha-D-Glucose 6-phosphate (R01786, EC 2.7.1.2). Catalysed by glucokinase: W903_0594.
Step 2: alpha-D-Glucose 6-phosphate <=> D-Fructose 6-phosphate (R13199, EC 5.3.1.9). Catalysed by glucose-6-phosphate isomerase: W903_0497.
Step 3: D-Fructose 6-phosphate => D-Fructose 1,6-bisphosphate. ATP + D-Fructose 6-phosphate <=> ADP + D-Fructose 1,6-bisphosphate (R00756, EC 2.7.1.11). Catalysed by 6-phosphofructokinase 1: pfkA (W903_1008).
Step 4: D-Fructose 1,6-bisphosphate <=> Glycerone phosphate + D-Glyceraldehyde 3-phosphate (R01068, EC 4.1.2.13). Catalysed by fructose-bisphosphate aldolase, class II: fba (W903_0185).
Step 5: Glycerone phosphate <=> D-Glyceraldehyde 3-phosphate. D-Glyceraldehyde 3-phosphate <=> Glycerone phosphate (R01015, EC 5.3.1.1). Catalysed by triosephosphate isomerase (TIM): tpiA (W903_0848).
Step 6: D-Glyceraldehyde 3-phosphate <=> 3-Phospho-D-glyceroyl phosphate. D-Glyceraldehyde 3-phosphate + Orthophosphate + NAD+ <=> 3-Phospho-D-glyceroyl phosphate + NADH + H+ (R01061, EC 1.2.1.12). Catalysed by glyceraldehyde 3-phosphate dehydrogenase (phosphorylating): gap (W903_1758).
Step 7: 3-Phospho-D-glyceroyl phosphate <=> 3-Phospho-D-glycerate. ATP + 3-Phospho-D-glycerate <=> ADP + 3-Phospho-D-glyceroyl phosphate (R01512, EC 2.7.2.3). Catalysed by phosphoglycerate kinase: W903_1756.
Step 8: 3-Phospho-D-glycerate <=> 2-Phospho-D-glycerate. 2-Phospho-D-glycerate <=> 3-Phospho-D-glycerate (R01518, EC 5.4.2.11). Catalysed by 2,3-bisphosphoglycerate-dependent phosphoglycerate mutase: W903_0849, W903_1935.
Step 9: 2-Phospho-D-glycerate <=> Phosphoenolpyruvate. 2-Phospho-D-glycerate <=> Phosphoenolpyruvate + H2O (R00658, EC 4.2.1.11). Catalysed by enolase 1/2/3: eno (W903_0740).
Step 10: Phosphoenolpyruvate => Pyruvate. ATP + Pyruvate <=> ADP + Phosphoenolpyruvate (R00200, EC 2.7.1.40). Catalysed by pyruvate kinase: pyk (W903_1009).

Reaction sequence 2:
Step 1: D-Fructose 6-phosphate + D-Glyceraldehyde 3-phosphate <=> D-Erythrose 4-phosphate + D-Xylulose 5-phosphate (R01067, EC 2.2.1.1). Catalysed by transketolase: W903_0262, W903_0263, tkt (W903_0334).
Step 2: D-Erythrose 4-phosphate + D-Fructose 6-phosphate <=> Sedoheptulose 7-phosphate + D-Glyceraldehyde 3-phosphate. Sedoheptulose 7-phosphate + D-Glyceraldehyde 3-phosphate <=> D-Erythrose 4-phosphate + D-Fructose 6-phosphate (R08575, EC 2.2.1.2). Catalysed by transaldolase: fsa (W903_1799).
Step 3: Sedoheptulose 7-phosphate + D-Glyceraldehyde 3-phosphate <=> D-Ribose 5-phosphate + D-Xylulose 5-phosphate (R01641, EC 2.2.1.1). Catalysed by transketolase: W903_0262, W903_0263, tkt.
Step 4: D-Xylulose 5-phosphate <=> D-Ribulose 5-phosphate. D-Ribulose 5-phosphate <=> D-Xylulose 5-phosphate (R01529, EC 5.1.3.1). Catalysed by ribulose-phosphate 3-epimerase: rpe (W903_1766).
Step 5: D-Ribulose 5-phosphate <=> D-Ribose 5-phosphate. D-Ribose 5-phosphate <=> D-Ribulose 5-phosphate (R01056, EC 5.3.1.6). Catalysed by ribose 5-phosphate isomerase A: rpiA (W903_1266).

Reaction sequence 3:
Step 1: 3-Phospho-D-glycerate => 3-Phosphonooxypyruvate. 3-Phospho-D-glycerate + NAD+ <=> 3-Phosphonooxypyruvate + NADH + H+ (R01513, EC 1.1.1.95). Catalysed by D-3-phosphoglycerate dehydrogenase / 2-oxoglutarate reductase: W903_1566.
Step 2: 3-Phosphonooxypyruvate => O-Phospho-L-serine. O-Phospho-L-serine + 2-Oxoglutarate <=> 3-Phosphonooxypyruvate + L-Glutamate (R04173, EC 2.6.1.52). Catalysed by phosphoserine aminotransferase: serC (W903_1568).
Step 3: O-Phospho-L-serine => L-Serine. O-Phospho-L-serine + H2O <=> L-Serine + Orthophosphate (R00582, EC 3.1.3.3). Catalysed by phosphoserine phosphatase: serB (W903_0737).

Reaction sequence 4:
Step 1: L-Serine => O-Acetyl-L-serine. L-Serine + Acetyl-CoA <=> O-Acetyl-L-serine + CoA (R00586, EC 2.3.1.30). Catalysed by serine O-acetyltransferase: cysE (W903_0268).
Step 2: O-Acetyl-L-serine + Hydrogen sulfide => L-Cysteine. O-Acetyl-L-serine + Hydrogen sulfide <=> L-Cysteine + Acetate (R00897, EC 2.5.1.47). Catalysed by cysteine synthase: cysK (W903_0388).

Reaction sequence 5:
Step 1: Acetyl-CoA <=> Acetyl phosphate. Acetyl-CoA + Orthophosphate <=> CoA + Acetyl phosphate (R00230, EC 2.3.1.8). Catalysed by phosphate acetyltransferase: pta (W903_1176).
Step 2: Acetyl phosphate <=> Acetate. ATP + Acetate <=> ADP + Acetyl phosphate (R00315, EC 2.7.2.1). Catalysed by acetate kinase: ackA (W903_0235).

Reaction sequence 6 (genes listed for only part of it):
Step 1: D-Gluconic acid => 2-Dehydro-3-deoxy-D-gluconate. Reaction R01538. No gene is listed for this step.
Step 2: 2-Dehydro-3-deoxy-D-gluconate => 2-Dehydro-3-deoxy-6-phospho-D-gluconate. ATP + 2-Dehydro-3-deoxy-D-gluconate <=> ADP + 2-Dehydro-3-deoxy-6-phospho-D-gluconate (R01541, EC 2.7.1.45). Catalysed by 2-dehydro-3-deoxygluconokinase: W903_0783, W903_1843.
Step 3: 2-Dehydro-3-deoxy-6-phospho-D-gluconate <=> D-Glyceraldehyde 3-phosphate + Pyruvate (R05605, EC 4.1.2.14). Catalysed by 2-dehydro-3-deoxyphosphogluconate aldolase / (4S)-4-hydroxy-2-oxoglutarate aldolase: W903_0786, W903_1844.
Step 4: D-Glyceraldehyde 3-phosphate <=> 3-Phospho-D-glyceroyl phosphate. Reaction R01061 (gap), as in step 6 of reaction sequence 1.
Step 5: 3-Phospho-D-glyceroyl phosphate <=> 3-Phospho-D-glycerate. Reaction R01512 (W903_1756), as in step 7 of reaction sequence 1.

Reaction sequence 7 (genes listed for only part of it):
Step 1: Phosphoenolpyruvate => Oxaloacetate. Orthophosphate + Oxaloacetate <=> H2O + Phosphoenolpyruvate + CO2 (R00345, EC 4.1.1.31). Catalysed by phosphoenolpyruvate carboxylase: W903_0845.
Step 2: Oxaloacetate <=> (S)-Malate. Reaction R00343. No gene is listed for this step.
Step 3: (S)-Malate <=> Pyruvate + CO2. Reaction R00216. No gene is listed for this step.
Step 4: Pyruvate => Phosphoenolpyruvate. ATP + Pyruvate + Orthophosphate <=> AMP + Phosphoenolpyruvate + Diphosphate (R00206, EC 2.7.9.1). Catalysed by pyruvate, orthophosphate dikinase: ppdK (W903_1661).

Further reactions:
- Acetyl-CoA => Malonyl-CoA. ATP + Acetyl-CoA + HCO3- <=> ADP + Orthophosphate + Malonyl-CoA (R00742, EC 6.4.1.2). Catalysed by acetyl-CoA carboxylase, biotin carboxylase subunit: accC (W903_0410); acetyl-CoA carboxylase carboxyl transferase subunit alpha: accA (W903_0412); acetyl-CoA carboxylase carboxyl transferase subunit beta: accD (W903_0411); acetyl-CoA carboxylase biotin carboxyl carrier protein: accB (W903_0408).
- Acetoacetyl-CoA <=> Acetyl-CoA. 2 Acetyl-CoA <=> CoA + Acetoacetyl-CoA (R00238, EC 2.3.1.9). Catalysed by acetyl-CoA C-acetyltransferase: W903_0589.
- D-Erythrose 4-phosphate + Glycerone phosphate => Sedoheptulose 1,7-bisphosphate. Sedoheptulose 1,7-bisphosphate <=> Glycerone phosphate + D-Erythrose 4-phosphate (R01829, EC 4.1.2.13). Catalysed by fructose-bisphosphate aldolase, class II: fba.
- Glycine => L-Serine. 5,10-Methylenetetrahydrofolate + Glycine + H2O <=> Tetrahydrofolate + L-Serine (R00945, EC 2.1.2.1). Catalysed by glycine hydroxymethyltransferase: W903_1159.
- Glycine => Ammonia. Glycine + Tetrahydrofolate + NAD+ <=> 5,10-Methylenetetrahydrofolate + Ammonia + CO2 + NADH + H+ (R01221, EC 1.4.1.27). Catalysed by dihydrolipoyl dehydrogenase: lpdA (W903_0972).
- (S)-Malate <=> Pyruvate. (S)-Malate + NAD+ <=> Pyruvate + CO2 + NADH + H+ (R00214, EC 1.1.1.38). Catalysed by malate dehydrogenase (oxaloacetate-decarboxylating): W903_1855.
- Formate + Tetrahydrofolate => 10-Formyltetrahydrofolate. Tetrahydrofolate + Formate + ATP <=> ADP + Orthophosphate + 10-Formyltetrahydrofolate (R00943, EC 6.3.4.3). Catalysed by formate--tetrahydrofolate ligase: W903_1143.
- 10-Formyltetrahydrofolate => 5,10-Methenyltetrahydrofolate. 5,10-Methenyltetrahydrofolate + H2O <=> 10-Formyltetrahydrofolate + H+ (R01655, EC 3.5.4.9). Catalysed by methylenetetrahydrofolate dehydrogenase (NADP+) / methenyltetrahydrofolate cyclohydrolase: W903_0615.
- 5,10-Methenyltetrahydrofolate => 5,10-Methylenetetrahydrofolate. 5,10-Methylenetetrahydrofolate + NADP+ <=> 5,10-Methenyltetrahydrofolate + NADPH (R01220, EC 1.5.1.5). Catalysed by methylenetetrahydrofolate dehydrogenase (NADP+) / methenyltetrahydrofolate cyclohydrolase: W903_0615.
- Dihydrolipoylprotein => Lipoylprotein. Dihydrolipoylprotein + NAD+ <=> Lipoylprotein + NADH + H+ (R03815, EC 1.8.1.4). Catalysed by dihydrolipoyl dehydrogenase: lpdA.
- D-Ribose 5-phosphate <=> 5-Phospho-alpha-D-ribose 1-diphosphate. ATP + D-Ribose 5-phosphate <=> AMP + 5-Phospho-alpha-D-ribose 1-diphosphate (R01049, EC 2.7.6.1). Catalysed by ribose-phosphate pyrophosphokinase: prs (W903_0051), prs2 (W903_1181).
- Pyruvate => Acetyl-CoA. Pyruvate + CoA + NAD+ <=> Acetyl-CoA + CO2 + NADH + H+ (R00209, EC 1.2.1.104). Catalysed by pyruvate dehydrogenase E1 component subunit alpha: W903_0969; pyruvate dehydrogenase E1 component subunit beta: W903_0970; dihydrolipoyl dehydrogenase: lpdA; pyruvate dehydrogenase E2 component (dihydrolipoyllysine-residue acetyltransferase): W903_0971.
- (S)-3-Hydroxybutanoyl-CoA <=> Acetoacetyl-CoA. (S)-3-Hydroxybutanoyl-CoA + NADP+ <=> Acetoacetyl-CoA + NADPH + H+ (R01976, EC 1.1.1.157). Catalysed by 3-hydroxybutyryl-CoA dehydrogenase: W903_1664.
- D-Glyceraldehyde 3-phosphate => 3-Phospho-D-glycerate. D-Glyceraldehyde 3-phosphate + NADP+ + H2O <=> 3-Phospho-D-glycerate + NADPH + H+ (R01058, EC 1.2.1.9). Catalysed by glyceraldehyde-3-phosphate dehydrogenase (NADP+): gapN (W903_0914).
- 2-Oxoglutarate => Succinyl-CoA. 2-Oxoglutarate + CoA + NAD+ <=> Succinyl-CoA + CO2 + NADH + H+ (R08549, EC 1.2.1.105). Catalysed by dihydrolipoyl dehydrogenase: lpdA.
- alpha-D-Glucose 6-phosphate <=> beta-D-Fructose 6-phosphate (R02740, EC 5.3.1.9). Catalysed by glucose-6-phosphate isomerase: W903_0497.
- L-Serine => Ammonia + Pyruvate. L-Serine <=> Pyruvate + Ammonia (R00220, EC 4.3.1.17). Catalysed by L-serine dehydratase: sdaAB (W903_2048), sdaAA (W903_2049).
- Ammonia => Carbamoyl phosphate. ATP + Ammonia + HCO3- <=> ADP + Carbamoyl phosphate + H2O (R00150, EC 2.7.2.2). Catalysed by carbamate kinase: W903_2028, W903_2070.

Name of this pathway: Carbon metabolism - Streptococcus agalactiae CNCTC 10/84
KEGG pathway sagn01200
Class: Pathway map

Carbon metabolism is the most basic aspect of life. This map presents an overall view of central carbon metabolism, where the number of carbons is shown for each compound denoted by a circle, excluding a cofactor (CoA, CoM, THF, or THMPT) that is replaced by an asterisk. The map contains carbon utilization pathways of glycolysis (map00010), pentose phosphate pathway (map00030), and citrate cycle (map00020), and six known carbon fixation pathways (map00710 and map00720) as well as some pathways of methane metabolism (map00680). The six carbon fixation pathways are: (1) reductive pentose phosphate cycle (Calvin cycle) in plants and cyanobacteria that perform oxygenic photosynthesis, (2) reductive citrate cycle in photosynthetic green sulfur bacteria and some chemolithoautotrophs, (3) 3-hydroxypropionate bi-cycle in photosynthetic green nonsulfur bacteria, two variants of 4-hydroxybutyrate pathways in Crenarchaeota called (4) hydroxypropionate-hydroxybutyrate cycle and (5) dicarboxylate-hydroxybutyrate cycle, and (6) reductive acetyl-CoA pathway in methanogenic bacteria.

Modules complete in this genome:
- Serine biosynthesis, glycerate-3P => serine (M00020)
- Cysteine biosynthesis, serine => cysteine (M00021)
- Glycolysis, core module involving three-carbon compounds (M00002)
- PRPP biosynthesis, ribose-5P => PRPP (M00005)
- Glycolysis (Embden-Meyerhof pathway), glucose => pyruvate (M00001)
- Pentose phosphate pathway, non-oxidative phase, fructose-6P => ribose-5P (M00007)
- Phosphate acetyltransferase-acetate kinase pathway, acetyl-CoA => acetate (M00579)
- Pyruvate oxidation, pyruvate => acetyl-CoA (M00307)
